# Metabolic pathways - Bradyrhizobium sp. ORS 285 (part 8 of 10)
KEGG pathway bro01100
Organism: Bradyrhizobium sp. ORS 285 (Prokaryotes > Bacteria > Alphaproteobacteria > Bradyrhizobium)
The steps and any description are KEGG's general ones. This genome's genes are matched to them by orthology.

## Further reactions
- Adenosine <=> Adenine. Adenosine + Orthophosphate <=> Adenine + alpha-D-Ribose 1-phosphate (R01561, EC 2.4.2.1). Catalysed by purine-nucleoside/S-methyl-5'-thioadenosine phosphorylase / adenosine deaminase: conserved protein of unknown function.
- AMP <=> Adenine. AMP + Diphosphate <=> Adenine + 5-Phospho-alpha-D-ribose 1-diphosphate (R00190, EC 2.4.2.7). Catalysed by adenine phosphoribosyltransferase: apt (BRAD285_5305).
- ATP <=> AMP. ATP + H2O <=> AMP + Diphosphate (R00087, EC 3.6.1.9). Catalysed by nucleoside triphosphate diphosphatase: mazG.
- ATP <=> 3',5'-Cyclic AMP. ATP <=> 3',5'-Cyclic AMP + Diphosphate (R00089, EC 4.6.1.1). Catalysed by adenylate cyclase: BRAD285_0396, BRAD285_0927, BRAD285_2606, BRAD285_2735, BRAD285_2936, conserved hypothetical protein, BRAD285_4200, BRAD285_4581, BRAD285_4621, BRAD285_5101.
- dATP <=> dADP. dATP + Pyruvate <=> dADP + Phosphoenolpyruvate (R01138, EC 2.7.1.40). Catalysed by pyruvate kinase: pyk, ttuE.
- dADP <=> dAMP. ATP + dAMP <=> ADP + dADP (R01547, EC 2.7.4.3). Catalysed by adenylate kinase: BRAD285_0852, adk.
- dAMP <=> Deoxyadenosine. dAMP + H2O <=> Deoxyadenosine + Orthophosphate (R02088, EC 3.1.3.5, 3.1.3.89). Catalysed by 5'-nucleotidase: BRAD285_5089; 5'/3'-nucleotidase: surE; 5'-nucleotidase: BRAD285_5243.
- Dimethyl sulfone <=> Methanesulfonic acid. Dimethyl sulfone + 2 Reduced FMN + 2 Oxygen <=> Methanesulfonic acid + Formaldehyde + 2 FMN + 2 H2O (R10203, EC 1.14.14.35). Catalysed by dimethylsulfone monooxygenase: BRAD285_3942.
- Methanesulfonic acid <=> Sulfite. Methanesulfonic acid + NADH + H+ + Oxygen <=> Formaldehyde + NAD+ + Sulfite + H2O (R09513, EC 1.14.13.111). Catalysed by toluene monooxygenase system ferredoxin subunit: BRAD285_3000, BRAD285_3721; toluene monooxygenase electron transfer component: BRAD285_2997.
- Methanesulfonic acid <=> Sulfite. Methanesulfonic acid + Reduced FMN + Oxygen <=> FMN + Sulfite + H2O + Formaldehyde (R10206, EC 1.14.14.34, 1.14.14.5). Catalysed by alkanesulfonate monooxygenase: ssuD (BRAD285_1020), ssuD (BRAD285_3050), ssuD (BRAD285_3056).
- Methanethiol <=> Dimethyl sulfide. S-Adenosyl-L-methionine + Methanethiol <=> S-Adenosyl-L-homocysteine + Dimethyl sulfide (R11546, EC 2.1.1.334). Catalysed by methanethiol S-methyltransferase: BRAD285_0211.
- Cob(I)yrinate a,c diamide <=> Adenosyl cobyrinate a,c diamide. Cob(I)yrinate a,c diamide + ATP <=> Adenosyl cobyrinate a,c diamide + Triphosphate (R05220, EC 2.5.1.17). Catalysed by cob(I)alamin adenosyltransferase: BRAD285_6403; cob(I)alamin adenosyltransferase: cobO.
- Phytyl diphosphate <=> Geranylgeranyl diphosphate. Geranylgeranyl diphosphate + 3 H+ + 3 NADPH <=> Phytyl diphosphate + 3 NADP+ (R02063, EC 1.3.1.83). Catalysed by geranylgeranyl diphosphate/geranylgeranyl-bacteriochlorophyllide a reductase: bchP (BRAD285_5768).
- 1-(5'-Phosphoribosyl)-5-amino-4-imidazolecarboxamide <=> 5-Amino-4-imidazolecarboxyamide. 1-(5'-Phosphoribosyl)-5-amino-4-imidazolecarboxamide + Diphosphate <=> 5-Amino-4-imidazolecarboxyamide + 5-Phospho-alpha-D-ribose 1-diphosphate (R04378, EC 2.4.2.7). Catalysed by adenine phosphoribosyltransferase: apt.
- Hypoxanthine <=> Adenine. Adenine + H2O <=> Hypoxanthine + Ammonia (R01244, EC 3.5.4.2). Catalysed by adenine deaminase: ade2 (BRAD285_2301); adenine deaminase: add (BRAD285_0190).
- all-trans-Neurosporene <=> Chloroxanthin. all-trans-Neurosporene + H2O <=> Chloroxanthin (R07532, EC 4.2.1.131). Catalysed by carotenoid 1,2-hydratase: crtC.
- Chloroxanthin <=> 3,4-Dihydrospheroidene. Chloroxanthin + S-Adenosyl-L-methionine <=> 3,4-Dihydrospheroidene + S-Adenosyl-L-homocysteine (R07533, EC 2.1.1.210). Catalysed by demethylspheroidene O-methyltransferase: crtF.
- Chloroxanthin <=> Demethylspheroidene (R07534, EC 1.3.99.27). Catalysed by 1-hydroxycarotenoid 3,4-desaturase: crtD.
- Demethylspheroidene <=> Spheroidene. Demethylspheroidene + S-Adenosyl-L-methionine <=> Spheroidene + S-Adenosyl-L-homocysteine (R07535, EC 2.1.1.210). Catalysed by demethylspheroidene O-methyltransferase: crtF.
- Spheroidene <=> Hydroxyspheroidene. Spheroidene + H2O <=> Hydroxyspheroidene (R07536, EC 4.2.1.131). Catalysed by carotenoid 1,2-hydratase: crtC.
- Spheroidenone <=> Hydroxyspheroidenone. Spheroidenone + H2O <=> Hydroxyspheroidenone (R07539, EC 4.2.1.131). Catalysed by carotenoid 1,2-hydratase: crtC.
- Dimethylallyl diphosphate <=> tRNA containing 6-isopentenyladenosine. Dimethylallyl diphosphate + tRNA adenine <=> Diphosphate + tRNA containing 6-isopentenyladenosine (R01122, EC 2.5.1.75). Catalysed by tRNA dimethylallyltransferase: BRAD285_1643.
- alpha-D-Glucose <=> D-Fructose (R00878, EC 5.3.1.5). Catalysed by xylose isomerase: xylA (BRAD285_4980).
- D-Fructose <=> D-Fructose 6-phosphate. ATP + D-Fructose <=> ADP + D-Fructose 6-phosphate (R00760, EC 2.7.1.4). Catalysed by fructokinase: BRAD285_6671.
- D-Fructose 1-phosphate <=> Glycerone phosphate. D-Fructose 1-phosphate <=> Glycerone phosphate + D-Glyceraldehyde (R02568, EC 4.1.2.13). Catalysed by fructose-bisphosphate aldolase, class II: cbbA.
- D-Mannose <=> D-Mannose 6-phosphate. Protein N(pi)-phospho-L-histidine + D-Mannose <=> Protein histidine + D-Mannose 6-phosphate (R02630, EC 2.7.1.191). Catalysed by mannose PTS system EIIA component: BRAD285_0232.
- alpha-D-Glucose <=> beta-D-Glucose (R01602, EC 5.1.3.3). Catalysed by aldose 1-epimerase: Galm.
- beta-D-Glucose <=> beta-D-Glucose 6-phosphate. ATP + beta-D-Glucose <=> ADP + beta-D-Glucose 6-phosphate (R01600, EC 2.7.1.2). Catalysed by glucokinase: glk.
- CTP <=> CMP. CTP + H2O <=> CMP + Diphosphate (R00515, EC 3.6.1.9, 3.6.1.-). Catalysed by nucleoside triphosphate diphosphatase: mazG; nucleoside triphosphate pyrophosphatase: BRAD285_6701, BRAD285_7478.
- CMP <=> Cytidine. CMP + H2O <=> Cytidine + Orthophosphate (R00511, EC 3.1.3.5). Catalysed by 5'-nucleotidase: BRAD285_5089; 5'/3'-nucleotidase: surE.
- Cytidine <=> Uridine. Cytidine + H2O <=> Uridine + Ammonia (R01878, EC 3.5.4.5). Catalysed by cytidine deaminase: Cytidine deaminase family enzyme (BRAD285_0671).
- Uracil <=> Cytosine. Cytosine + H2O <=> Uracil + Ammonia (R00974, EC 3.5.4.1). Catalysed by cytosine/creatinine deaminase: BRAD285_5502.
- CDP <=> CMP. ATP + CMP <=> ADP + CDP (R00512, EC 2.7.4.25). Catalysed by CMP/dCMP kinase: cmk (BRAD285_7362).
- dCTP <=> dUTP. dCTP + H2O <=> dUTP + Ammonia (R02325, EC 3.5.4.13). Catalysed by dCTP deaminase: dcd (BRAD285_6912).
- dUDP <=> dUMP. ATP + dUMP <=> ADP + dUDP (R02098, EC 2.7.4.9). Catalysed by dTMP kinase: tmk.
- L-Lysine <=> (3S)-3,6-Diaminohexanoate (R00461, EC 5.4.3.2). Catalysed by lysine 2,3-aminomutase: kamA (BRAD285_3733).
- (S)-5-Amino-3-oxohexanoic acid <=> L-3-Aminobutyryl-CoA. (S)-5-Amino-3-oxohexanoic acid + Acetyl-CoA <=> L-3-Aminobutyryl-CoA + Acetoacetate (R10564, EC 2.3.1.247). Catalysed by 3-keto-5-aminohexanoate cleavage enzyme: BRAD285_7011.
- D-Lysine <=> 6-Amino-2-oxohexanoate. D-Lysine + 2-Oxo acid <=> 6-Amino-2-oxohexanoate + D-Amino acid (R02851, EC 2.6.1.21). Catalysed by D-alanine transaminase: BRAD285_6121.
- Cadaverine <=> 5-Aminopentanal. Cadaverine + H2O + Oxygen <=> 5-Aminopentanal + Ammonia + Hydrogen peroxide (R06740, EC 1.4.3.21). Catalysed by primary-amine oxidase: BRAD285_6436.
- L-Serine <=> 5,10-Methylenetetrahydromethanopterin. L-Serine + 5,6,7,8-Tetrahydromethanopterin <=> 5,10-Methylenetetrahydromethanopterin + Glycine + H2O (R09099, EC 2.1.2.1). Catalysed by glycine hydroxymethyltransferase: glyA.
- N-Acetyl-D-glucosamine <=> N-Acetyl-alpha-D-glucosamine 1-phosphate. N-Acetyl-D-glucosamine + ATP <=> N-Acetyl-alpha-D-glucosamine 1-phosphate + ADP (R08968, EC 2.7.1.162, 2.7.1.-). Catalysed by N-acetylmuramate 1-kinase: Conserved Hypothetical protein.
- Chitobiose <=> N-Acetyl-D-glucosamine. Chitobiose + H2O <=> 2 N-Acetyl-D-glucosamine (R00022, EC 3.2.1.52). Catalysed by beta-N-acetylhexosaminidase: BRAD285_3332, BRAD285_3425.
- Uroporphyrinogen I <=> Coproporphyrinogen I. Uroporphyrinogen I <=> Coproporphyrinogen I + 4 CO2 (R04972, EC 4.1.1.37). Catalysed by uroporphyrinogen decarboxylase: hemE.
- Protoporphyrin <=> Magnesium protoporphyrin. ATP + Protoporphyrin + Magnesium cation + H2O <=> ADP + Orthophosphate + Magnesium protoporphyrin + 2 H+ (R03877, EC 6.6.1.1). Catalysed by magnesium chelatase subunit H: bchH (BRAD285_5760); magnesium chelatase subunit D: bchD (BRAD285_5793); magnesium chelatase subunit I: bchI (BRAD285_5794).
- Magnesium protoporphyrin <=> Magnesium protoporphyrin monomethyl ester. S-Adenosyl-L-methionine + Magnesium protoporphyrin <=> S-Adenosyl-L-homocysteine + Magnesium protoporphyrin monomethyl ester (R04237, EC 2.1.1.11). Catalysed by magnesium-protoporphyrin O-methyltransferase: bchM (BRAD285_5758).
- Links NADPH + Magnesium protoporphyrin monomethyl ester and NADP+ + Divinylprotochlorophyllide. Magnesium protoporphyrin monomethyl ester + 3 NADPH + 3 H+ + 3 Oxygen <=> Divinylprotochlorophyllide + 3 NADP+ + 5 H2O (R10068, EC 1.14.13.81). Catalysed by magnesium-protoporphyrin IX monomethyl ester (oxidative) cyclase: acsF (BRAD285_5752).
- Divinylprotochlorophyllide <=> Protochlorophyllide. Divinylprotochlorophyllide + 2 H+ <=> Protochlorophyllide (R06271). Catalysed by divinyl protochlorophyllide a 8-vinyl-reductase: bchJ (BRAD285_5748).
- Chlorophyllide <=> Chlorophyll a. Chlorophyllide + Phytyl diphosphate <=> Chlorophyll a + Diphosphate (R06284, EC 2.5.1.62). Catalysed by chlorophyll/bacteriochlorophyll a synthase: bchG (BRAD285_5766).
- Protochlorophyllide <=> Chlorophyllide. Chlorophyllide + Oxidized ferredoxin + 2 ADP + 2 Orthophosphate <=> Protochlorophyllide + Reduced ferredoxin + 2 ATP + 2 H2O (R06282, EC 1.3.7.7). Catalysed by light-independent protochlorophyllide reductase subunit L: bchL (BRAD285_5759); light-independent protochlorophyllide reductase subunit N: bchN (BRAD285_5762); light-independent protochlorophyllide reductase subunit B: bchB (BRAD285_5761).
- Divinylprotochlorophyllide <=> Protochlorophyllide. Divinylprotochlorophyllide + NADPH + H+ <=> Protochlorophyllide + NADP+ (R06896, EC 1.3.1.75). Catalysed by divinyl chlorophyllide a 8-vinyl-reductase: BRAD285_4854.
- Heme <=> Heme O. Heme + H2O + trans,trans-Farnesyl diphosphate <=> Heme O + Diphosphate (R07411, EC 2.5.1.141). Catalysed by heme o synthase: coxE (BRAD285_6775).
- Heme O <=> Heme A. Heme O + H2O + 2 Acceptor <=> Heme A + 2 Reduced acceptor (R07412, EC 1.17.99.9). Catalysed by heme a synthase: ctaA (BRAD285_4136).
- Heme <=> Biliverdin. Heme + 6 Reduced ferredoxin + 3 Oxygen + 6 H+ <=> Biliverdin + Fe2+ + CO + 6 Oxidized ferredoxin + 3 H2O (R11579, EC 1.14.15.20). Catalysed by heme oxygenase (biliverdin-producing, ferredoxin): hmuO (BRAD285_5773).
- Hydroxyproline <=> L-1-Pyrroline-3-hydroxy-5-carboxylate. Hydroxyproline + NAD+ <=> L-1-Pyrroline-3-hydroxy-5-carboxylate + NADH + H+ (R03291, EC 1.5.1.2). Catalysed by pyrroline-5-carboxylate reductase: proC.
- Hydroxyproline <=> L-1-Pyrroline-3-hydroxy-5-carboxylate. Hydroxyproline + NADP+ <=> L-1-Pyrroline-3-hydroxy-5-carboxylate + NADPH + H+ (R03293, EC 1.5.1.2). Catalysed by pyrroline-5-carboxylate reductase: proC.
- alpha-D-Ribose 1-phosphate <=> D-Ribose 5-phosphate (R01057, EC 5.4.2.2, 5.4.2.7). Catalysed by phosphoglucomutase: pgm; phosphopentomutase: BRAD285_5202; phosphomannomutase / phosphoglucomutase: BRAD285_0254.
- UMP <=> UTP. UTP + H2O <=> UMP + Diphosphate (R00662, EC 3.6.1.9, 3.6.1.-). Catalysed by nucleoside triphosphate diphosphatase: mazG; nucleoside triphosphate pyrophosphatase: BRAD285_6701, BRAD285_7478.
- UMP <=> Uridine. UMP + H2O <=> Uridine + Orthophosphate (R00963, EC 3.1.3.5). Catalysed by 5'-nucleotidase: BRAD285_5089; 5'/3'-nucleotidase: surE.
- UMP <=> Uracil. UMP + Diphosphate <=> Uracil + 5-Phospho-alpha-D-ribose 1-diphosphate (R00966, EC 2.4.2.9). Catalysed by uracil phosphoribosyltransferase: upp (BRAD285_3816), upp (BRAD285_5505).
- Thiamin diphosphate <=> Thiamin triphosphate. Thiamin diphosphate + ADP <=> Thiamin triphosphate + AMP (R11319, EC 2.7.4.3). Catalysed by adenylate kinase: BRAD285_0852, adk.
- 1-Phosphatidyl-D-myo-inositol <=> Inositol 1-phosphate. 1-Phosphatidyl-D-myo-inositol + H2O <=> Inositol 1-phosphate + 1,2-Diacyl-sn-glycerol (R03332, EC 3.1.4.3). Catalysed by phospholipase C: plcN (BRAD285_5724), plcN (BRAD285_6387).
- Inositol 1-phosphate <=> myo-Inositol. Inositol 1-phosphate + H2O <=> myo-Inositol + Orthophosphate (R01185, EC 3.1.3.25). Catalysed by myo-inositol-1(or 4)-monophosphatase: suhB, BRAD285_6071.
- Menaquinone <=> Menaquinol. Menaquinone + H+ + NADH <=> Menaquinol + NAD+ (R02964, EC 1.6.5.2). Catalysed by NAD(P)H dehydrogenase (quinone): BRAD285_1617; NAD(P)H dehydrogenase (quinone): wrbA (BRAD285_6119).
- 3,4-Dihydroxybenzoate <=> 4-Carboxy-2-hydroxymuconate semialdehyde. 3,4-Dihydroxybenzoate + Oxygen <=> 4-Carboxy-2-hydroxymuconate semialdehyde (R01632, EC 1.13.11.8). Catalysed by protocatechuate 4,5-dioxygenase, alpha chain: ligA (BRAD285_4959), ligA (BRAD285_4996); protocatechuate 4,5-dioxygenase, beta chain: ligB (BRAD285_4958), ligB (BRAD285_4995).
- 4-Hydroxybenzoate <=> 3,4-Dihydroxybenzoate. 4-Hydroxybenzoate + Oxygen + NADPH + H+ <=> 3,4-Dihydroxybenzoate + NADP+ + H2O (R01298, EC 1.14.13.2). Catalysed by p-hydroxybenzoate 3-monooxygenase: phbH (BRAD285_4988).
- 2-Polyprenyl-6-methoxyphenol <=> 2-Polyprenyl-6-methoxy-1,4-benzoquinone. 2-Polyprenyl-6-methoxyphenol + Oxygen <=> 2-Polyprenyl-6-methoxy-1,4-benzoquinone + H2O (R08773, EC 1.14.13.-). Catalysed by 2-octaprenyl-6-methoxyphenol hydroxylase: putative FAD-dependent monoxygenase, BRAD285_7336.
- 2-Polyprenyl-6-methoxy-1,4-benzoquinone <=> 2-Polyprenyl-3-methyl-6-methoxy-1,4-benzoquinone. 2-Polyprenyl-6-methoxy-1,4-benzoquinone + S-Adenosyl-L-methionine <=> 2-Polyprenyl-3-methyl-6-methoxy-1,4-benzoquinone + S-Adenosyl-L-homocysteine (R08774). Catalysed by demethylmenaquinone methyltransferase / 2-methoxy-6-polyprenyl-1,4-benzoquinol methylase: ubiE.
- Links Ubiquinol and Ubiquinone. 2 Ubiquinol + Oxygen + 4 H+ <=> 2 Ubiquinone + 2 H2O + 4 H+ (R11325, EC 7.1.1.7). Catalysed by cytochrome bd ubiquinol oxidase subunit I: BRAD285_6974; cytochrome bd ubiquinol oxidase subunit II: BRAD285_6975.
- Links Ubiquinol and Ubiquinone. 2 Ubiquinol + Oxygen + 8 H+ <=> 2 Ubiquinone + 2 H2O + 8 H+ (R11335, EC 7.1.1.3). Catalysed by cytochrome o ubiquinol oxidase subunit II: cyoA (BRAD285_1590), cyoA (BRAD285_4947); cytochrome o ubiquinol oxidase subunit I: cyoB (BRAD285_1591), cyoB (BRAD285_2358).
- meso-2,6-Diaminoheptanedioate <=> UDP-N-acetylmuramoyl-L-alanyl-gamma-D-glutamyl-meso-2,6-diaminopimelate. ATP + UDP-N-acetylmuramoyl-L-alanyl-D-glutamate + meso-2,6-Diaminoheptanedioate <=> ADP + Orthophosphate + UDP-N-acetylmuramoyl-L-alanyl-gamma-D-glutamyl-meso-2,6-diaminopimelate (R02788, EC 6.3.2.13). Catalysed by UDP-N-acetylmuramoyl-L-alanyl-D-glutamate--2,6-diaminopimelate ligase: murE (BRAD285_5630).
- UDP-N-acetylmuramoyl-L-alanyl-gamma-D-glutamyl-meso-2,6-diaminopimelate <=> UDP-N-acetylmuramoyl-L-alanyl-D-glutamyl-6-carboxy-L-lysyl-D-alanyl-D-alanine. ATP + UDP-N-acetylmuramoyl-L-alanyl-gamma-D-glutamyl-meso-2,6-diaminopimelate + D-Alanyl-D-alanine <=> ADP + Orthophosphate + UDP-N-acetylmuramoyl-L-alanyl-D-glutamyl-6-carboxy-L-lysyl-D-alanyl-D-alanine (R04617, EC 6.3.2.10). Catalysed by UDP-N-acetylmuramoyl-tripeptide--D-alanyl-D-alanine ligase: murF (BRAD285_5629).
- UDP-N-acetylmuramoyl-L-alanyl-D-glutamyl-6-carboxy-L-lysyl-D-alanyl-D-alanine <=> Undecaprenyl-diphospho-N-acetylmuramoyl-L-alanyl-D-glutamyl-meso-2,6-diaminopimeloyl-D-alanyl-D-alanine. UDP-N-acetylmuramoyl-L-alanyl-D-glutamyl-6-carboxy-L-lysyl-D-alanyl-D-alanine + di-trans,poly-cis-Undecaprenyl phosphate <=> UMP + Undecaprenyl-diphospho-N-acetylmuramoyl-L-alanyl-D-glutamyl-meso-2,6-diaminopimeloyl-D-alanyl-D-alanine (R05630, EC 2.7.8.13). Catalysed by phospho-N-acetylmuramoyl-pentapeptide-transferase: mraY (BRAD285_5628).
- Undecaprenyl-diphospho-N-acetylmuramoyl-L-alanyl-D-glutamyl-meso-2,6-diaminopimeloyl-D-alanyl-D-alanine <=> Undecaprenyl-diphospho-N-acetylmuramoyl-(N-acetylglucosamine)-L-alanyl-D-glutamyl-meso-2,6-diaminopimeloyl-D-alanyl-D-alanine. Undecaprenyl-diphospho-N-acetylmuramoyl-L-alanyl-D-glutamyl-meso-2,6-diaminopimeloyl-D-alanyl-D-alanine + UDP-N-acetyl-alpha-D-glucosamine <=> Undecaprenyl-diphospho-N-acetylmuramoyl-(N-acetylglucosamine)-L-alanyl-D-glutamyl-meso-2,6-diaminopimeloyl-D-alanyl-D-alanine + UDP (R05032, EC 2.4.1.227). Catalysed by UDP-N-acetylglucosamine--N-acetylmuramyl-(pentapeptide) pyrophosphoryl-undecaprenol N-acetylglucosamine transferase: murG (BRAD285_5625).
- UDP-glucose <=> D-Glucose 1-phosphate. UDP-glucose + H2O <=> UMP + D-Glucose 1-phosphate (R00287, EC 3.6.1.9). Catalysed by nucleoside triphosphate diphosphatase: mazG.
- Sucrose <=> D-Glucose + D-Fructose. Sucrose + H2O <=> D-Fructose + D-Glucose (R00801, EC 3.2.1.20). Catalysed by alpha-glucosidase: BRAD285_2376, putative glycosyl hydrolase (BRAD285_7742).
- UDP-glucose <=> alpha,alpha'-Trehalose 6-phosphate. UDP-glucose + alpha-D-Glucose 6-phosphate <=> UDP + alpha,alpha'-Trehalose 6-phosphate (R02737, EC 2.4.1.15). Catalysed by trehalose 6-phosphate synthase: BRAD285_1109, BRAD285_3397, otsA (BRAD285_7091).
- alpha,alpha'-Trehalose 6-phosphate <=> alpha,alpha-Trehalose. alpha,alpha'-Trehalose 6-phosphate + H2O <=> alpha,alpha-Trehalose + Orthophosphate (R02778, EC 3.1.3.12). Catalysed by trehalose 6-phosphate phosphatase: otsB (BRAD285_7092).
- Cellobiose <=> D-Glucose. Cellobiose + H2O <=> 2 D-Glucose (R00306, EC 3.2.1.21). Catalysed by beta-glucosidase: BRAD285_3529, bglA.
- Cellodextrin <=> Cellobiose. Cellodextrin + (n-2) H2O <=> (n-2) D-Glucose + Cellobiose (R02887, EC 3.2.1.21). Catalysed by beta-glucosidase: BRAD285_3529, bglA.
- beta-D-Glucoside <=> D-Glucose. beta-D-Glucoside + H2O <=> D-Glucose + ROH (R03527, EC 3.2.1.21). Catalysed by beta-glucosidase: BRAD285_3529, bglA.
- D-Glucuronolactone <=> D-Glucarate. D-Glucuronolactone + NAD+ + 2 H2O <=> D-Glucarate + NADH + H+ (R02957, EC 1.2.1.3). Catalysed by aldehyde dehydrogenase (NAD+): BRAD285_1084, BRAD285_2770, xylC, BRAD285_3199, BRAD285_4865.
- D-Glucarate <=> 5-Dehydro-4-deoxy-D-glucarate. D-Glucarate <=> 5-Dehydro-4-deoxy-D-glucarate + H2O (R02752, EC 4.2.1.40). Catalysed by glucarate dehydratase: gudD (BRAD285_5836).
- 5-Dehydro-4-deoxy-D-glucarate <=> 2,5-Dioxopentanoate. 5-Dehydro-4-deoxy-D-glucarate <=> 2,5-Dioxopentanoate + H2O + CO2 (R02279, EC 4.2.1.41). Catalysed by 5-dehydro-4-deoxyglucarate dehydratase: kdgD (BRAD285_5835).
- 2,5-Dioxopentanoate <=> 2-Oxoglutarate. 2,5-Dioxopentanoate + NAD+ + H2O <=> 2-Oxoglutarate + NADH + H+ (R11768, EC 1.2.1.-). Catalysed by alpha-ketoglutaric semialdehyde dehydrogenase: ycbD (BRAD285_5837).
- D-Glucarate <=> 2-Dehydro-3-deoxy-D-glucarate. D-Glucarate <=> 2-Dehydro-3-deoxy-D-glucarate + H2O (R08056, EC 4.2.1.40). Catalysed by glucarate dehydratase: gudD.
- L-Gulonate <=> D-Fructuronate. L-Gulonate + NAD+ <=> D-Fructuronate + NADH + H+ (R10848, EC 1.1.1.380). Catalysed by L-gulonate 5-dehydrogenase: rspB (BRAD285_5486).
- 2-Dehydro-3-deoxy-L-arabinonate <=> 2,5-Dioxopentanoate. 2-Dehydro-3-deoxy-L-arabinonate <=> 2,5-Dioxopentanoate + H2O (R02278, EC 4.2.1.43). Catalysed by 2-keto-3-deoxy-L-arabinonate dehydratase: araD (BRAD285_5472).
- L-Arabinonate <=> 2-Dehydro-3-deoxy-L-arabinonate. L-Arabinonate <=> 2-Dehydro-3-deoxy-L-arabinonate + H2O (R02522, EC 4.2.1.25). Catalysed by L-arabonate dehydrase: araC (BRAD285_5473).
- O-Succinyl-L-homoserine <=> L-Homocysteine. O-Succinyl-L-homoserine + Hydrogen sulfide <=> L-Homocysteine + Succinate (R01288, EC 2.5.1.-). Catalysed by O-succinylhomoserine sulfhydrylase: metZ (BRAD285_6913).
- Indolepyruvate <=> Indole-3-acetaldehyde. Indolepyruvate <=> Indole-3-acetaldehyde + CO2 (R01974, EC 4.1.1.74). Catalysed by indolepyruvate decarboxylase: ipdC (BRAD285_7156).
- Indole-3-acetaldehyde <=> Indole-3-acetate. Indole-3-acetaldehyde + NAD+ + H2O <=> Indole-3-acetate + NADH + H+ (R02678, EC 1.2.1.3). Catalysed by aldehyde dehydrogenase (NAD+): BRAD285_1084, BRAD285_2770, xylC, BRAD285_3199, BRAD285_4865.
- (Indol-3-yl)acetamide <=> Indole-3-acetate. (Indol-3-yl)acetamide + H2O <=> Indole-3-acetate + Ammonia (R03096, EC 3.5.1.4). Catalysed by amidase: BRAD285_0392, BRAD285_0417, putative amidase, BRAD285_1861, BRAD285_2388, BRAD285_3307, BRAD285_4345, BRAD285_4817, bam, BRAD285_5580.
- (Indol-3-yl)acetamide <=> 3-Indoleacetonitrile. (Indol-3-yl)acetamide <=> 3-Indoleacetonitrile + H2O (R04020, EC 4.2.1.84). Catalysed by nitrile hydratase subunit alpha: nthA (BRAD285_3527); nitrile hydratase subunit beta: nthB (BRAD285_3526).
- 3-Indoleacetonitrile <=> Indole-3-acetate. 3-Indoleacetonitrile + 2 H2O <=> Indole-3-acetate + Ammonia (R03093, EC 3.5.5.1). Catalysed by nitrilase: nitA.
- Benzoyl-CoA <=> Benzoate. ATP + Benzoate + CoA <=> AMP + Diphosphate + Benzoyl-CoA (R01422, EC 6.2.1.25). Catalysed by 4-hydroxybenzoate-CoA ligase: BRAD285_6939.
- 4-Hydroxybenzoyl-CoA <=> 4-Hydroxybenzoate. ATP + 4-Hydroxybenzoate + CoA <=> AMP + Diphosphate + 4-Hydroxybenzoyl-CoA (R01300, EC 6.2.1.27). Catalysed by 4-hydroxybenzoate-CoA ligase: BRAD285_6939.
- 4-Hydroxybenzoyl-CoA <=> 4-Hydroxybenzoate. 4-Hydroxybenzoyl-CoA + H2O <=> 4-Hydroxybenzoate + CoA (R01301, EC 3.1.2.23). Catalysed by 4-hydroxybenzoyl-CoA thioesterase: BRAD285_0461.
- Phenylacetyl-CoA <=> Phenylacetic acid. Phenylacetyl-CoA + H2O <=> Phenylacetic acid + CoA (R09840, EC 3.1.2.-). Catalysed by acyl-CoA thioesterase: paaI (BRAD285_4824).
- 3-Oxoadipate <=> 2-Maleylacetate. 3-Oxoadipate + NAD+ <=> 2-Maleylacetate + NADH + H+ (R02988, EC 1.3.1.32). Catalysed by maleylacetate reductase: BRAD285_6484.
- 3-Oxoadipate <=> 2-Maleylacetate. 3-Oxoadipate + NADP+ <=> 2-Maleylacetate + NADPH + H+ (R02989, EC 1.3.1.32). Catalysed by maleylacetate reductase: BRAD285_6484.
- L-Formylkynurenine <=> Formylanthranilate. L-Formylkynurenine + H2O <=> Formylanthranilate + L-Alanine (R03936, EC 3.7.1.3). Catalysed by kynureninase: BRAD285_5872.
- Formylanthranilate <=> Anthranilate. Formylanthranilate + H2O <=> Formate + Anthranilate (R00988, EC 3.5.1.9). Catalysed by arylformamidase: BRAD285_1001, BRAD285_5870.
- Anthranilate <=> L-Kynurenine. L-Kynurenine + H2O <=> Anthranilate + L-Alanine (R00987, EC 3.7.1.3). Catalysed by kynureninase: BRAD285_5872.
- 3-Hydroxyanthranilate <=> Cinnavalininate. 2 3-Hydroxyanthranilate + 4 Oxygen <=> Cinnavalininate + 2 Superoxide + 2 Hydrogen peroxide + 2 H+ (R02670, EC 1.11.1.21, 1.11.1.6). Catalysed by catalase: BRAD285_0880; catalase-peroxidase: katG.
- Nicotinate D-ribonucleotide <=> Nicotinate. Nicotinate D-ribonucleotide + Diphosphate + ADP + Orthophosphate <=> Nicotinate + 5-Phospho-alpha-D-ribose 1-diphosphate + ATP + H2O + H+ (R01724, EC 6.3.4.21). Catalysed by nicotinate phosphoribosyltransferase: pncB (BRAD285_7326).
- Nicotinate <=> Nicotinamide. Nicotinamide + H2O <=> Nicotinate + Ammonia (R01268, EC 3.5.1.19). Catalysed by nicotinamidase/pyrazinamidase: pncA (BRAD285_5156).
- Nicotinate D-ribonucleotide <=> Deamino-NAD+. Deamino-NAD+ + H2O <=> AMP + Nicotinate D-ribonucleotide (R03004, EC 3.6.1.22, 3.6.1.9). Catalysed by NAD+ diphosphatase: BRAD285_0258; nucleoside triphosphate diphosphatase: mazG.
- Nicotinate D-ribonucleotide <=> Nicotinate D-ribonucleoside. Nicotinate D-ribonucleotide + H2O <=> Nicotinate D-ribonucleoside + Orthophosphate (R03346, EC 3.1.3.5). Catalysed by 5'-nucleotidase: BRAD285_5089; 5'/3'-nucleotidase: surE.
- NAD+ <=> NADP+. ATP + NAD+ <=> ADP + NADP+ (R00104, EC 2.7.1.23). Catalysed by NAD+ kinase: BRAD285_2734.
- NAD+ <=> Nicotinamide. NAD+ + Histone N6-acetyl-L-lysine + H2O <=> Nicotinamide + Histone-L-lysine + O-Acetyl-ADP-ribose + H+ (R10633, EC 2.3.1.286). Catalysed by NAD-dependent protein deacetylase/lipoamidase: cobB1 (BRAD285_3707).
- NAD+ <=> Nicotinamide. NAD+ + Protein N6-acetyl-L-lysine + H2O <=> Nicotinamide + Protein lysine + O-Acetyl-ADP-ribose + H+ (R10634, EC 2.3.1.286). Catalysed by NAD-dependent protein deacetylase/lipoamidase: cobB1.
- NAD+ <=> NADP+. NADPH + NAD+ + H+ <=> NADP+ + NADH + H+ (R13176, EC 7.1.1.1). Catalysed by proton-translocating NAD(P)+ transhydrogenase subunit alpha: pntAA (BRAD285_0728), pntAB (BRAD285_0729); proton-translocating NAD(P)+ transhydrogenase subunit beta: pntB (BRAD285_0730).
- dGDP <=> dGTP. dGTP + Pyruvate <=> dGDP + Phosphoenolpyruvate (R01858, EC 2.7.1.40). Catalysed by pyruvate kinase: pyk, ttuE.
- dGDP <=> dGMP. ATP + dGMP <=> ADP + dGDP (R02090, EC 2.7.4.8). Catalysed by guanylate kinase: gmk.
- dCDP <=> dCMP. ATP + dCMP <=> ADP + dCDP (R01665, EC 2.7.4.25). Catalysed by CMP/dCMP kinase: cmk.
- L-Alanine <=> D-Alanine (R00401, EC 5.1.1.1). Catalysed by alanine racemase: air (BRAD285_4045).
- Formate <=> CO2. Formate + NAD+ <=> H+ + CO2 + NADH (R00519, EC 1.17.1.9). Catalysed by formate dehydrogenase major subunit: fdsA (BRAD285_2268); formate dehydrogenase iron-sulfur subunit: fdsB (BRAD285_2269); formate dehydrogenase subunit delta: fdsD (BRAD285_2266); formate dehydrogenase subunit gamma: fdsG (BRAD285_2270).
- Formyl-CoA <=> Oxalyl-CoA. Oxalyl-CoA <=> Formyl-CoA + CO2 (R01908, EC 4.1.1.8). Catalysed by oxalyl-CoA decarboxylase: oxc (BRAD285_2296).
- Formyl-CoA + Oxalate <=> Oxalyl-CoA + Formate. Formyl-CoA + Oxalate <=> Formate + Oxalyl-CoA (R07290, EC 2.8.3.16). Catalysed by formyl-CoA transferase: frc (BRAD285_2295).
- Formate <=> Oxalate. Oxalate <=> Formate + CO2 (R00522, EC 4.1.1.2). Catalysed by oxalate decarboxylase: oxdD (BRAD285_0574).
- 4-Guanidinobutanamide <=> 4-Guanidinobutanoate. 4-Guanidinobutanamide + H2O <=> 4-Guanidinobutanoate + Ammonia (R03180, EC 3.5.1.4). Catalysed by amidase: BRAD285_0392, BRAD285_0417, putative amidase, BRAD285_1861, BRAD285_2388, BRAD285_3307, BRAD285_4345, BRAD285_4817, bam, BRAD285_5580.
- D-Arginine <=> 5-Guanidino-2-oxopentanoate. D-Arginine + 2-Oxo acid <=> 5-Guanidino-2-oxopentanoate + D-Amino acid (R02924, EC 2.6.1.21). Catalysed by D-alanine transaminase: BRAD285_6121.
- L-Arginine <=> Octopine. Octopine + H2O + Acceptor <=> L-Arginine + Pyruvate + Reduced acceptor (R12707). Catalysed by octopine oxidase subunit A: ooxA (BRAD285_1714), ooxA (BRAD285_6503); octopine oxidase subunit B: ooxB (BRAD285_1712), ooxB (BRAD285_6505).
- Indole <=> L-Tryptophan. L-Serine + Indole <=> L-Tryptophan + H2O (R00674, EC 4.2.1.20). Catalysed by tryptophan synthase alpha chain: trpA; tryptophan synthase beta chain: trpB.
- 3-Dehydroshikimate <=> Shikimate. Shikimate + NAD+ <=> 3-Dehydroshikimate + NADH + H+ (R06847, EC 1.1.1.24). Catalysed by quinate/shikimate dehydrogenase (NAD+): aroE (BRAD285_1609), aroE (BRAD285_3019).
- Pyridoxal phosphate <=> Pyridoxamine phosphate. Pyridoxamine phosphate + H2O + Oxygen <=> Pyridoxal phosphate + Ammonia + Hydrogen peroxide (R00277, EC 1.4.3.5). Catalysed by pyridoxamine 5'-phosphate oxidase: pdxH.
- D-Gluconic acid <=> D-Glucono-1,5-lactone. D-Glucono-1,5-lactone + H2O <=> D-Gluconic acid (R01519, EC 3.1.1.17). Catalysed by gluconolactonase: BRAD285_1543, BRAD285_2486, BRAD285_3508, BRAD285_4754, BRAD285_4864, BRAD285_5841.
- D-Glucono-1,5-lactone <=> beta-D-Glucose. beta-D-Glucose + NAD+ <=> D-Glucono-1,5-lactone + NADH + H+ (R01520, EC 1.1.1.47). Catalysed by glucose 1-dehydrogenase: BRAD285_0897.
- D-Glucono-1,5-lactone <=> beta-D-Glucose. beta-D-Glucose + NADP+ <=> D-Glucono-1,5-lactone + NADPH + H+ (R01521, EC 1.1.1.47). Catalysed by glucose 1-dehydrogenase: BRAD285_0897.
- D-Glucono-1,5-lactone <=> D-Glucose. D-Glucose + Ubiquinone <=> D-Glucono-1,5-lactone + Ubiquinol (R06620, EC 1.1.5.2). Catalysed by quinoprotein glucose dehydrogenase: gcd (BRAD285_0066).
- D-Gluconic acid <=> 6-Phospho-D-gluconate. ATP + D-Gluconic acid <=> ADP + 6-Phospho-D-gluconate (R01737, EC 2.7.1.12). Catalysed by gluconokinase: BRAD285_1494.
- 2-Dehydro-3-deoxy-D-gluconate <=> (4S)-4,6-Dihydroxy-2,5-dioxohexanoate. 2-Dehydro-3-deoxy-D-gluconate + NAD+ <=> (4S)-4,6-Dihydroxy-2,5-dioxohexanoate + NADH + H+ (R01542, EC 1.1.1.127). Catalysed by 2-dehydro-3-deoxy-D-gluconate 5-dehydrogenase: kduD (BRAD285_3772).
- O-Phospho-L-serine <=> L-Cysteine. O-Phospho-L-serine + Hydrogen sulfide <=> L-Cysteine + Orthophosphate (R07274, EC 2.5.1.47). Catalysed by cysteine synthase: cysK, cysB, BRAD285_3727.
- Tryptamine <=> Indole-3-acetaldehyde. Tryptamine + H2O + Oxygen <=> Indole-3-acetaldehyde + Ammonia + Hydrogen peroxide (R02173, EC 1.4.3.4). Catalysed by monoamine oxidase: BRAD285_5445, BRAD285_7552.
- Thymine <=> Thymidine. Thymidine + Orthophosphate <=> Thymine + 2-Deoxy-D-ribose 1-phosphate (R01570, EC 2.4.2.4). Catalysed by thymidine phosphorylase: BRAD285_4610.
- dTTP <=> dTMP. dTTP + H2O <=> dTMP + Diphosphate (R11323, EC 3.6.1.9, 3.6.1.-). Catalysed by nucleoside triphosphate diphosphatase: mazG; nucleoside triphosphate pyrophosphatase: BRAD285_6701, BRAD285_7478.
- Thymidine <=> dTMP. dTMP + H2O <=> Thymidine + Orthophosphate (R01569, EC 3.1.3.5, 3.1.3.89). Catalysed by 5'-nucleotidase: BRAD285_5089; 5'/3'-nucleotidase: surE; 5'-nucleotidase: BRAD285_5243.
